Vitamin B6 metabolism in Gardnerella vaginalis
Subsystem of 2702.466 (emmamglass/bacterialvaginosis_interactions), a genome-scale metabolic model of Gardnerella vaginalis. It holds 3 reactions and 2 genes.
The model file names no subsystems; reactions are grouped by the subsystem or pathway that their identifiers have in BiGG, VMH, KEGG or MetaCyc, so a group may be only a fragment of its pathway.
Gene identifiers with a prefix, such as gvg:HMPREF0421_20336, appear to be sequence matches in KEGG and can belong to other species.

- Pyridoxol + NADP ⇌ Pyridoxal + NADPH + H+ in the cytosol. PYRIDOXINE-4-DEHYDROGENASE-RXN (EC 1.1.1.65), encoded by gvg:HMPREF0421_20336.
- 4-(Phosphonooxy)-threonine + H2O → 4-Hydroxy-L-threonine + Phosphate in the cytosol. O-Phospho-4-hydroxy-L-threonine phospho-lyase (adding water) (EC 4.2.3.1), encoded by gvg:HMPREF0421_20865.
- ATP + Pyridoxol ⇌ ADP + H+ + Pyridoxine phosphate in the cytosol. 2.7.1.35 (Plastidal) (EC 2.7.1.-), no gene assigned.

Genes: gvg:HMPREF0421_20336, gvg:HMPREF0421_20865